Escherichia_7 (cgj-tang/MAMBO_MCMC_run): Retinol metabolism
Organism: Escherichia coli B088
6 reactions and 8 genes.
The model file names no subsystems; reactions are grouped by the subsystem or pathway that their identifiers have in BiGG, VMH, KEGG or MetaCyc, so a group may be only a fragment of its pathway.

- Palmitoyl-CoA + Retinol ⇌ CoA + Retinol palmitate in the cytosol_0. Palmitoyl-CoA:retinol O-acyltransferase (EC 2.3.1.76), encoded by fig|550672.3.peg.2012.
- Retinol + Acyl-CoA ⇌ CoA + H+ + Retinyl ester in the cytosol_0. Acyl-CoA:retinol O-acyltransferase (EC 2.3.1.76), encoded by fig|550672.3.peg.2012.
- NAD + Retinol ⇌ NADH + H+ + Retinal in the cytosol_0. Retinol:NAD+ oxidoreductase (EC 1.1.1.1, 1.1.1.105), encoded by (fig|550672.3.peg.676) or (fig|550672.3.peg.3951) or (fig|550672.3.peg.2344) or (fig|550672.3.peg.3652) or (fig|550672.3.peg.343) or (fig|550672.3.peg.4613).
- H2O + NAD + Retinal ⇌ NADH + 2 H+ + Tretin M in the cytosol_0. retinal:NAD+ oxidoreductase (EC 1.2.1.36), encoded by fig|550672.3.peg.885.
- Palmitoyl-CoA + 11-cis-Retinol ⇌ CoA + 11-cis-Retinyl palmitate in the cytosol_0. Palmitoyl-CoA:retinol O-acyltransferase (EC 2.3.1.76), encoded by fig|550672.3.peg.2012.
- H2O + NAD + 9-cis-Retinal ⇌ NADH + 2 H+ + 9-cis-Retinoic acid in the cytosol_0. retinal:NAD+ oxidoreductase (EC 1.2.1.36), encoded by fig|550672.3.peg.885.

Genes: fig|550672.3.peg.2012, fig|550672.3.peg.676, fig|550672.3.peg.3951, fig|550672.3.peg.2344, fig|550672.3.peg.3652, fig|550672.3.peg.343, fig|550672.3.peg.4613, fig|550672.3.peg.885